Path2Models BMID000000141596: Benzoate degradation
Organism: Conexibacter woesei (strain DSM 14684 / JCM 11494 / NBRC 100937 / ID131577)
22 reactions and 89 genes.
The model assigns no subsystems; reactions are grouped by the KEGG pathway of their KEGG reaction, so a group may be only a fragment of its pathway. Arrows are two-way because the pipeline did not curate directions.

- H2O + crotonoyl-CoA(4-) <=> (S)-3-hydroxybutanoyl-CoA(4-) in the intracellular. (S)-3-Hydroxybutanoyl-CoA hydro-lyase (EC 4.2.1.-, 4.2.1.116, 4.2.1.17, 4.2.1.55), encoded by Cwoe_1505 or Cwoe_2349 or Cwoe_2352 or Cwoe_2696 or Cwoe_2706 or Cwoe_3837 or Cwoe_4725 or MetaCyc_GH82_500_MONOMER or MetaCyc_GH82_965_MONOMER or MetaCyc_GH82_1587_MONOMER or MetaCyc_GH82_1604_MONOMER or MetaCyc_GH82_1675_MONOMER or MetaCyc_GH82_1924_MONOMER or MetaCyc_GH82_2061_MONOMER or MetaCyc_GH82_2173_MONOMER or MetaCyc_GH82_2177_MONOMER or MetaCyc_GH82_2202_MONOMER or MetaCyc_GH82_2203_MONOMER or MetaCyc_GH82_2348_MONOMER or MetaCyc_GH82_2352_MONOMER or MetaCyc_GH82_2364_MONOMER or MetaCyc_GH82_2367_MONOMER or MetaCyc_GH82_2711_MONOMER or MetaCyc_GH82_2721_MONOMER or MetaCyc_GH82_3864_MONOMER or MetaCyc_GH82_4098_MONOMER or MetaCyc_GH82_4763_MONOMER or MetaCyc_GH82_4979_MONOMER.
- H(+) + acetoacetyl-CoA(4-) + NADPH <=> (S)-3-hydroxybutanoyl-CoA(4-) + NADP(+) in the intracellular. (S)-3-Hydroxybutanoyl-CoA:NADP+ oxidoreductase (EC 1.1.1.157, 1.1.1.35), encoded by Cwoe_0844 or Cwoe_2155 or Cwoe_2190 or Cwoe_2331 or Cwoe_2332 or Cwoe_4134 or Cwoe_1505.
- CoA + acetoacetyl-CoA(4-) <=> 2 acetyl-CoA(4-) in the intracellular. Acetyl-CoA:acetyl-CoA C-acetyltransferase (EC 2.3.1.16, 2.3.1.9), encoded by Cwoe_0195 or Cwoe_0305 or Cwoe_1504 or Cwoe_2056 or Cwoe_2347 or Cwoe_2359 or Cwoe_4001 or Cwoe_4643 or Cwoe_4698.
- CoA + 3-oxoadipyl-CoA(5-) <=> acetyl-CoA(4-) + succinyl-CoA(5-) in the intracellular. Succinyl-CoA:acetyl-CoA C-acyltransferase (EC 2.3.1.-, 2.3.1.16, 2.3.1.174), encoded by Cwoe_2064.
- H(+) + NADH(2-) + acetyl-CoA(4-) <=> CoA + acetaldehyde + NAD(+) in the intracellular. acetaldehyde:NAD+ oxidoreductase (CoA-acetylating) (EC 1.2.1.10), encoded by Cwoe_0440 or Cwoe_4744 or Cwoe_4834 or MetaCyc_GH82_535_MONOMER or MetaCyc_GH82_1063_MONOMER or MetaCyc_GH82_1257_MONOMER or MetaCyc_GH82_1432_MONOMER or MetaCyc_GH82_2264_MONOMER or MetaCyc_GH82_2311_MONOMER or MetaCyc_GH82_2650_MONOMER or MetaCyc_GH82_2944_MONOMER or MetaCyc_GH82_3183_MONOMER or MetaCyc_GH82_3981_MONOMER or MetaCyc_GH82_4028_MONOMER or MetaCyc_GH82_4080_MONOMER or MetaCyc_GH82_4127_MONOMER or MetaCyc_GH82_4373_MONOMER or MetaCyc_GH82_4444_MONOMER or MetaCyc_GH82_5163_MONOMER or MetaCyc_GH82_440_MONOMER or MetaCyc_GH82_4782_MONOMER or MetaCyc_GH82_4872_MONOMER.
- pyruvate + acetaldehyde <=> 4-hydroxy-2-oxopentanoate in the intracellular. 4-hydroxy-2-oxopentanoate pyruvate-lyase (acetaldehyde-forming) (EC 4.1.3.39), encoded by Cwoe_0441 or Cwoe_4743 or Cwoe_4833 or MetaCyc_GH82_441_MONOMER or MetaCyc_GH82_4781_MONOMER or MetaCyc_GH82_4871_MONOMER.
- H2O + 2-Hydroxy-2,4-pentadienoate <=> 4-hydroxy-2-oxopentanoate in the intracellular. R02601 (EC 4.2.1.-, 4.2.1.80), encoded by MetaCyc_GH82_4027_MONOMER or MetaCyc_GH82_439_MONOMER or MetaCyc_GH82_4870_MONOMER.
- H(+) + NADH(2-) + benzene + dioxygen <=> cis-1,2-dihydrobenzene-1,2-diol + NAD(+) in the intracellular. benzene,NADH:oxygene 1,2-oxidoreductase (EC 1.14.12.3), encoded by Cwoe_0434 or Cwoe_5395.
- 3-oxoadipate + succinyl-CoA(5-) <=> 3-oxoadipyl-CoA(5-) + succinate(2-) in the intracellular. Succinyl-CoA:3-oxoadipate CoA-transferase (EC 2.8.3.6), encoded by Cwoe_2127.
- pyruvate + oxaloacetate <=> 2-hydroxy-4-oxobutane-1,2,4-tricarboxylate in the intracellular. 4-carboxy-4-hydroxy-2-oxoadipate oxaloacetate-lyase (pyruvate-forming) (EC 4.1.3.17, 4.1.3.-), encoded by Cwoe_5004.
- 2 pyruvate <=> 4-hydroxy-4-methyl-2-oxoglutarate(2-) in the intracellular. 4-hydroxy-4-methyl-2-oxoglutarate pyruvate-lyase (pyruvate-forming) (EC 4.1.3.17), encoded by Cwoe_5004.
- diphosphate(3-) + AMP + cyclohexane-1-carboxyl-CoA <=> CoA + ATP + cyclohexanecarboxylate in the intracellular. R05620 (EC 6.2.1.-), encoded by Cwoe_3934.
- H(+) + cis,cis-muconate <=> 5-oxo-2,5-dihydro-2-furylacetate in the intracellular. 2,5-Dihydro-5-oxofuran-2-acetate lyase (decyclizing) (EC 5.5.1.1), encoded by Cwoe_2943.
- 5-oxo-2,5-dihydro-2-furylacetate <=> 5-oxo-4,5-dihydro-2-furylacetate in the intracellular. 5-oxo-2,5-dihydrofuran-2-acetate delta3-delat2-isomerase (EC 5.3.3.4), encoded by Cwoe_2367 or MetaCyc_GH82_2382_MONOMER.
- H2O + 5-oxo-4,5-dihydro-2-furylacetate <=> H(+) + 3-oxoadipate in the intracellular. 4-carboxymethylbut-3-en-4-olide enol-lactonohydrolase (EC 3.1.1.24), no gene assigned.
- H(+) + 2-(carboxylatomethyl)-5-oxo-2,5-dihydro-2-furoate(2-) <=> CO(2) + 5-oxo-4,5-dihydro-2-furylacetate in the intracellular. 4-Carboxymuconolactone carboxy-lyase (EC 4.1.1.44), encoded by MetaCyc_GH82_488_MONOMER or MetaCyc_GH82_1508_MONOMER or MetaCyc_GH82_3139_MONOMER or MetaCyc_GH82_4278_MONOMER.
- 2-Hydroxymuconate semialdehyde + CO(2) <=> 2 H(+) + 3-Carboxy-2-hydroxymuconate semialdehyde in the intracellular. R02763 (EC 4.1.1.-), encoded by Cwoe_1062.
- H(+) + 2-Hydroxymuconate semialdehyde <=> H(+) + catechol + dioxygen in the intracellular. Catechol:oxygen 2,3-oxidoreductase (decyclizing) (EC 1.13.11.2), encoded by Cwoe_0444.
- 2 H(+) + cis,cis-muconate <=> catechol + dioxygen in the intracellular. Catechol:oxygen 1,2-oxidoreductase(decyclizing) (EC 1.13.11.1), no gene assigned.
- H2O + 2,3-dihydroxybenzenesulfonate + dioxygen <=> 2 H(+) + (3E)-2-oxohex-3-enedioate + HSO(3)(-) in the intracellular. 2,3-dihydroxybenzenesulfonate 2,3-dioxygenase (EC 1.13.11.2), encoded by Cwoe_0444.
- 2 H(+) + 3-carboxy-cis,cis-muconate(3-) <=> 3,4-dihydroxybenzoate + dioxygen in the intracellular. Protocatechuate:oxygen 3,4-oxidoreductase (decyclizing) (EC 1.13.11.3), no gene assigned.
- H(+) + 3-carboxy-cis,cis-muconate(3-) <=> 2-(carboxylatomethyl)-5-oxo-2,5-dihydro-2-furoate(2-) in the intracellular. 2-Carboxy-2,5-dihydro-5-oxofuran-2-acetate lyase (decyclizing) (EC 5.5.1.2), no gene assigned.

Genes: Cwoe_1505, Cwoe_2349, Cwoe_2352, Cwoe_2696, Cwoe_2706, Cwoe_3837, Cwoe_4725, MetaCyc_GH82_500_MONOMER, MetaCyc_GH82_965_MONOMER, MetaCyc_GH82_1587_MONOMER, MetaCyc_GH82_1604_MONOMER, MetaCyc_GH82_1675_MONOMER, MetaCyc_GH82_1924_MONOMER, MetaCyc_GH82_2061_MONOMER, MetaCyc_GH82_2173_MONOMER, MetaCyc_GH82_2177_MONOMER, MetaCyc_GH82_2202_MONOMER, MetaCyc_GH82_2203_MONOMER, MetaCyc_GH82_2348_MONOMER, MetaCyc_GH82_2352_MONOMER, MetaCyc_GH82_2364_MONOMER, MetaCyc_GH82_2367_MONOMER, MetaCyc_GH82_2711_MONOMER, MetaCyc_GH82_2721_MONOMER, MetaCyc_GH82_3864_MONOMER, MetaCyc_GH82_4098_MONOMER, MetaCyc_GH82_4763_MONOMER, MetaCyc_GH82_4979_MONOMER, Cwoe_0195, Cwoe_0305, Cwoe_1504, Cwoe_2056, Cwoe_2347, Cwoe_2359, Cwoe_4001, Cwoe_4643, Cwoe_4698, Cwoe_0441, Cwoe_4743, Cwoe_4833, MetaCyc_GH82_441_MONOMER, MetaCyc_GH82_4781_MONOMER, MetaCyc_GH82_4871_MONOMER, Cwoe_0434, Cwoe_5395, Cwoe_5004, Cwoe_3934, Cwoe_0844, Cwoe_2155, Cwoe_2190, Cwoe_2331, Cwoe_2332, Cwoe_4134, Cwoe_2064, Cwoe_2367, MetaCyc_GH82_2382_MONOMER, Cwoe_2943, Cwoe_2127, Cwoe_0444, Cwoe_0440, Cwoe_4744, Cwoe_4834, MetaCyc_GH82_535_MONOMER, MetaCyc_GH82_1063_MONOMER, MetaCyc_GH82_1257_MONOMER, MetaCyc_GH82_1432_MONOMER, MetaCyc_GH82_2264_MONOMER, MetaCyc_GH82_2311_MONOMER, MetaCyc_GH82_2650_MONOMER, MetaCyc_GH82_2944_MONOMER, MetaCyc_GH82_3183_MONOMER, MetaCyc_GH82_3981_MONOMER, MetaCyc_GH82_4028_MONOMER, MetaCyc_GH82_4080_MONOMER, MetaCyc_GH82_4127_MONOMER, MetaCyc_GH82_4373_MONOMER, MetaCyc_GH82_4444_MONOMER, MetaCyc_GH82_5163_MONOMER, MetaCyc_GH82_440_MONOMER, MetaCyc_GH82_4782_MONOMER, MetaCyc_GH82_4872_MONOMER, Cwoe_1062, MetaCyc_GH82_488_MONOMER, MetaCyc_GH82_1508_MONOMER, MetaCyc_GH82_3139_MONOMER, MetaCyc_GH82_4278_MONOMER, MetaCyc_GH82_4027_MONOMER, MetaCyc_GH82_439_MONOMER, MetaCyc_GH82_4870_MONOMER